Organism: Homo sapiens
Category: Metabolic

## Summary
A triglyceride (TG, triacylglycerol, TAG, or triacylglyceride) is an ester derived from glycerol and three fatty acids. Triglycerides are the main constituents of body fat in humans and other animals, as well as vegetable fat. They are also present in the blood to enable the bidirectional transference of adipose fat and blood glucose from the liver, and are a major component of human skin oils. (Wikipedia) De novo biosynthesis of triglycerides is also known as the phosphatidic acid pathway, and it is mainly associated with the liver and adipose tissue. All membrane-localized enzymes are coloured dark green in the image. First, dihydroxyacetone phosphate (or glycerone phosphate) from glycolysis is used by the cytosolic enzyme glycerol-3-phosphate dehydrogenase [NAD(+)] to synthesize sn-glycerol 3-phosphate. Second, the mitochondrial outer membrane enzyme glycerol-3-phosphate acyltransferase esterifies an acyl-group to the sn-1 position of sn-glycerol 3-phosphate to form 1-acyl-sn-glycerol 3-phosphate (lysophosphatidic acid or LPA). The next three steps are localized to the endoplasmic reticulum membrane. The enzyme 1-acyl-sn-glycerol-3-phosphate acyltransferase converts LPA into phosphatidic acid (1,2-diacyl-sn-glycerol 3-phosphate) by esterifying an acyl-group to the sn-2 position of the glycerol backbone. Next, magnesium-dependent phosphatidate phosphatase catalyzes the conversion of phosphatidic acid into diacylglycerol. Last, the enzyme diacylglycerol O-acyltransferase synthesizes triacylglycerol from diacylglycerol and a fatty acyl-CoA.

## Reactions and transport
1. NADH + Dihydroxyacetone phosphate + Hydrogen Ion => NAD + Glycerol 3-phosphate; catalysed by Glycerol-3-phosphate dehydrogenase [NAD(+)], cytoplasmic (GPD1)
2. Octanoyl-CoA + Glycerol 3-phosphate => Coenzyme A + LPA(8:0/0:0); catalysed by Glycerol-3-phosphate acyltransferase 1, mitochondrial (GPAM)
3. LPA(8:0/0:0) + Isononadecanoyl-CoA => Coenzyme A + PA(8:0/i-19:0); catalysed by 1-acyl-sn-glycerol-3-phosphate acyltransferase alpha (AGPAT1)
4. Water + PA(8:0/i-19:0) => DG(8:0/i-19:0/0:0) + Phosphate; catalysed by Phosphatidate phosphatase LPIN1 (LPIN1)
5. DG(8:0/i-19:0/0:0) + Lauroyl-CoA => TG(8:0/i-19:0/12:0) + Coenzyme A; catalysed by Diacylglycerol O-acyltransferase 1 (DGAT1)

## Linked pathways
Glycolysis via Dihydroxyacetone phosphate

## Proteins
Glycerol-3-phosphate acyltransferase 1, mitochondrial (GPAM, Q9HCL2); Glycerol-3-phosphate dehydrogenase [NAD(+)], cytoplasmic (GPD1, P21695); 1-acyl-sn-glycerol-3-phosphate acyltransferase alpha (AGPAT1, Q99943); Diacylglycerol O-acyltransferase 1 (DGAT1, O75907); Phosphatidate phosphatase LPIN1 (LPIN1, Q14693)

## Metabolites
Coenzyme A; DG(8:0/i-19:0/0:0); Dihydroxyacetone phosphate; Glycerol 3-phosphate; Hydrogen Ion; Isononadecanoyl-CoA; LPA(8:0/0:0); Lauroyl-CoA; NAD; NADH; Octanoyl-CoA; PA(8:0/i-19:0); Phosphate; TG(8:0/i-19:0/12:0); Water

## References
PMID 18238778, PMID 21873652, PMID 16214399, PMID 8944226, PMID 24549054, PMID 7772607, PMID 14702039, PMID 17974005

Pathway: De Novo Triacylglycerol Biosynthesis TG(8:0/i-19:0/12:0) (SMP0037721, PW038624)